# Cardiolipin Biosynthesis CL(14:0/16:0/18:1(9Z)/14:0) (SMP0274171)

Organism: Mus musculus
Category: Metabolite Pathway / Metabolic

## Summary
Cardiolipin (CL) is an important component of the inner mitochondrial membrane where it constitutes about 20% of the total lipid composition. It is essential for the optimal function of numerous enzymes that are involved in mitochondrial energy metabolism (Wikipedia). Cardiolipin biosynthesis occurs mainly in the mitochondria, but there also exists an alternative synthesis route for CDP-diacylglycerol that takes place in the endoplasmic reticulum. This second route may supplement this pathway. All membrane-localized enzymes are coloured dark green in the image. First, dihydroxyacetone phosphate (or glycerone phosphate) from glycolysis is used by the cytosolic enzyme glycerol-3-phosphate dehydrogenase [NAD(+)] to synthesize sn-glycerol 3-phosphate. Second, the mitochondrial outer membrane enzyme glycerol-3-phosphate acyltransferase esterifies an acyl-group to the sn-1 position of sn-glycerol 3-phosphate to form 1-acyl-sn-glycerol 3-phosphate (lysophosphatidic acid or LPA). Third, the enzyme 1-acyl-sn-glycerol-3-phosphate acyltransferase converts LPA into phosphatidic acid (PA or 1,2-diacyl-sn-glycerol 3-phosphate) by esterifying an acyl-group to the sn-2 position of the glycerol backbone. PA is then transferred to the inner mitochondrial membrane to continue cardiolipin synthesis. Fourth, magnesium-dependent phosphatidate cytidylyltransferase catalyzes the conversion of PA into CDP-diacylglycerol. Fifth, CDP-diacylglycerol--glycerol-3-phosphate 3-phosphatidyltransferase synthesizes phosphatidylglycerophosphate (PGP). Sixth, phosphatidylglycerophosphatase and protein-tyrosine phosphatase dephosphorylates PGP to form phosphatidylglycerol (PG). Last, cardiolipin synthase catalyzes the synthesis of cardiolipin by transferring a phosphatidyl group from a second CDP-diacylglycerol to PG. It requires a divalent metal cation cofactor.

## Proteins
Glycerol-3-phosphate dehydrogenase [NAD(+)], cytoplasmic (Gpd1, P13707); Glycerol-3-phosphate dehydrogenase [NAD(+)], cytoplasmic (Gpd1, Q5DTS5); 1-Acyl-sn-glycerol-3-phosphate acyltransferase epsilon (Agpat5, Q9D1E8); 1-acyl-sn-glycerol-3-phosphate acyltransferase epsilon (Agpat5, Q8CGN6); Phosphatidate cytidylyltransferase 2 (Cds2, Q99L43); Phosphatidate cytidylyltransferase 2 (Cds2, Q6NSU1); CDP-diacylglycerol--glycerol-3-phosphate 3-phosphatidyltransferase, mitochondrial (Pgs1, Q8BHF7); CDP-diacylglycerol--glycerol-3-phosphate 3-phosphatidyltransferase, mitochondrial (Pgs1, Q8R4R7); Phosphatidylglycerophosphatase and protein-tyrosine phosphatase 1 (Ptpmt1, Q66GT5); Phosphatidylglycerophosphatase and protein-tyrosine phosphatase 1 (Ptpmt1, Q9D622); Glycerol-3-phosphate acyltransferase; Cardiolipin synthase

## Genes in the diagram
Gpam, Crls1

## Metabolites
CDP-DG(14:0/16:0); CDP-DG(18:1(9Z)/14:0); CL(14:0/16:0/18:1(9Z)/14:0); Coenzyme A; Cytidine monophosphate; Cytidine triphosphate; Dihydroxyacetone phosphate; Glycerol 3-phosphate; Hydrogen Ion; LysoPA(14:0/0:0); NAD; NADH; PA(14:0/16:0); PG(16:0/16:0); PGP(14:0/16:0); Phosphate; Pyrophosphate; Tetradecanoyl-CoA ; Water

## Reactions among these elements
1. Dihydroxyacetone phosphate + NADH => Glycerol 3-phosphate + NAD; enzyme: Glycerol-3-phosphate dehydrogenase [NAD(+)], cytoplasmic (Gpd1)
2. CDP-DG(14:0/16:0) + Glycerol 3-phosphate => PGP(14:0/16:0) + Cytidine monophosphate; enzyme: CDP-diacylglycerol--glycerol-3-phosphate 3-phosphatidyltransferase, mitochondrial
3. Tetradecanoyl-CoA  + Glycerol 3-phosphate => Coenzyme A + LysoPA(14:0/0:0); enzyme: Glycerol-3-phosphate acyltransferase (Gpam), glycerol-3-phosphate acyltransferase

## References
PMID 3027100, PMID 3755721, PMID 3015943, PMID 1721057, PMID 16682971, PMID 16141072